Path2Models BMID000000142811: Valine, leucine and isoleucine biosynthesis
Organism: Chlamydia trachomatis L2/434/Bu(f)
1 reaction and 1 gene.
The model assigns no subsystems; reactions are grouped by the KEGG pathway of their KEGG reaction, so a group may be only a fragment of its pathway. Arrows are two-way because the pipeline did not curate directions.

1. L-leucine:NAD+ oxidoreductase (deaminating), EC 1.4.1.9
   H(+) + NADH(2-) + NH4(+) + 4-methyl-2-oxopentanoate <=> L-leucine zwitterion + H2O + NAD(+)  (intracellular)
   Genes: MetaCyc_GJU4_822_MONOMER